target_model_Cluster09_nrps_t1pks (kaist-sbml/gem): Transport, Membrane (part 2 of 2)
Organism: an organism or community that the file does not name
162 reactions and 346 genes.

reaction | equation | compartment | EC | gene rule | PMID
INSt2r: inosine transport in via proton symport, reversible | Inosine [extracellular] + H+ [extracellular] <-> H+ [cytoplasm] + Inosine [cytoplasm] | several | - | - | -
LALADGLUt: L-alanyl-D-glutamate transport in via proton symport | L-alanine-D-glutamate [extracellular] + H+ [extracellular] -> L-alanine-D-glutamate [cytoplasm] + H+ [cytoplasm] | several | - | SAP1_RS18060 | -
LCTSabc: Lactose transport via ABC system | H2O [cytoplasm] + Lactose [extracellular] + ATP [cytoplasm] -> ADP [cytoplasm] + H+ [cytoplasm] + Phosphate [cytoplasm] + Lactose [cytoplasm] | several | - | SAP1_RS07125 and SAP1_RS05660 and SAP1_RS37420 and SAP1_RS07550 and SAP1_RS09315 and SAP1_RS11825 and SAP1_RS07135 and SAP1_RS05665 and SAP1_RS07130 and SAP1_RS09310 and SAP1_RS37415 and SAP1_RS05670 | -
LEUabc: L-leucine transport via ABC system | H2O [cytoplasm] + ATP [cytoplasm] + L-Leucine [extracellular] -> L-Leucine [cytoplasm] + ADP [cytoplasm] + Phosphate [cytoplasm] + H+ [cytoplasm] | several | - | (SAP1_RS31845 and SAP1_RS31840 and SAP1_RS31835 and SAP1_RS34290 and SAP1_RS31830 and SAP1_RS32110 and SAP1_RS06485 and SAP1_RS13675 and SAP1_RS17485 and SAP1_RS29500 and SAP1_RS31825 and SAP1_RS32105 and SAP1_RS06490) or (SAP1_RS32125 and SAP1_RS32120 and SAP1_RS32115 and SAP1_RS12990 and SAP1_RS34290 and SAP1_RS31830 and SAP1_RS32110 and SAP1_RS05375 and SAP1_RS32105 and SAP1_RS33010 and SAP1_RS06485 and SAP1_RS15560 and SAP1_RS29500 and SAP1_RS32110 and SAP1_RS31825 and SAP1_RS32105 and SAP1_RS06490) or (SAP1_RS27045 and SAP1_RS31830 and SAP1_RS32110 and SAP1_RS32105 and SAP1_RS33010 and SAP1_RS11810 and SAP1_RS06485 and SAP1_RS10380 and SAP1_RS31825 and SAP1_RS32105 and SAP1_RS06490 and SAP1_RS33660 and SCO7183 and SCO7184 and SCO7185) | -
LIPOt2: Lipoate transport via proton symport | Lipoate [extracellular] + H+ [extracellular] -> Lipoate [cytoplasm] + H+ [cytoplasm] | several | - | - | -
L-LACt2r: L-lactate reversible transport via proton symport | L-Lactate [extracellular] + H+ [extracellular] <-> L-Lactate [cytoplasm] + H+ [cytoplasm] | several | - | SAP1_RS26100 | -
LYXt2: L-Lyxose transport via proton symport | H+ [extracellular] + L-Lyxose [extracellular] -> L-Lyxose [cytoplasm] + H+ [cytoplasm] | several | - | - | -
MALTabc: maltose transport via ABC system | H2O [cytoplasm] + Maltose [extracellular] + ATP [cytoplasm] -> ADP [cytoplasm] + Maltose [cytoplasm] + Phosphate [cytoplasm] + H+ [cytoplasm] | several | 3.6.3.19 | SAP1_RS35110 and SAP1_RS30885 and SAP1_RS11825 and SAP1_RS32845 and SAP1_RS15735 and SAP1_RS25775 and SAP1_RS09535 and SAP1_RS30880 and SAP1_RS11300 and SAP1_RS32840 and SAP1_RS09540 and SAP1_RS30875 and SAP1_RS32530 and SAP1_RS26400 and SAP1_RS26625 and SAP1_RS27045 and SAP1_RS12740 and SAP1_RS16400 and SAP1_RS11505 and SAP1_RS18175 and SAP1_RS07480 and SAP1_RS07485 and SAP1_RS38120 and SAP1_RS16355 and SAP1_RS17250 and SAP1_RS13535 and SAP1_RS33010 and SAP1_RS08300 and SAP1_RS09125 and SAP1_RS16485 and SAP1_RS13675 and SAP1_RS34590 and SAP1_RS25125 and SAP1_RS09210 and SAP1_RS14445 and SAP1_RS38140 and SAP1_RS17815 and SAP1_RS30550 and SAP1_RS20530 and SAP1_RS11250 and SAP1_RS15560 | -
MALTHXabc: maltohexaose transport via ABC system | H2O [cytoplasm] + Maltohexaose [extracellular] + ATP [cytoplasm] -> ADP [cytoplasm] + Maltohexaose [cytoplasm] + Phosphate [cytoplasm] + H+ [cytoplasm] | several | - | SAP1_RS35110 and SAP1_RS30885 and SAP1_RS11825 and SAP1_RS32845 and SAP1_RS15735 and SAP1_RS25775 and SAP1_RS09535 and SAP1_RS30880 and SAP1_RS11300 and SAP1_RS32840 and SAP1_RS09540 and SAP1_RS30875 and SAP1_RS32530 and SAP1_RS26400 and SAP1_RS26625 and SAP1_RS27045 and SAP1_RS12740 and SAP1_RS16400 and SAP1_RS11505 and SAP1_RS18175 and SAP1_RS07480 and SAP1_RS07485 and SAP1_RS38120 and SAP1_RS16355 and SAP1_RS17250 and SAP1_RS13535 and SAP1_RS33010 and SAP1_RS08300 and SAP1_RS09125 and SAP1_RS16485 and SAP1_RS13675 and SAP1_RS34590 and SAP1_RS25125 and SAP1_RS09210 and SAP1_RS14445 and SAP1_RS38140 and SAP1_RS17815 and SAP1_RS30550 and SAP1_RS20530 and SAP1_RS11250 and SAP1_RS15560 | -
MALTPTabc: maltopentaose transport via ABC system | H2O [cytoplasm] + Maltopentaose [extracellular] + ATP [cytoplasm] -> Maltopentaose [cytoplasm] + ADP [cytoplasm] + H+ [cytoplasm] + Phosphate [cytoplasm] | several | - | SAP1_RS35110 and SAP1_RS30885 and SAP1_RS11825 and SAP1_RS32845 and SAP1_RS15735 and SAP1_RS25775 and SAP1_RS09535 and SAP1_RS30880 and SAP1_RS11300 and SAP1_RS32840 and SAP1_RS09540 and SAP1_RS30875 and SAP1_RS32530 and SAP1_RS26400 and SAP1_RS26625 and SAP1_RS27045 and SAP1_RS12740 and SAP1_RS16400 and SAP1_RS11505 and SAP1_RS18175 and SAP1_RS07480 and SAP1_RS07485 and SAP1_RS38120 and SAP1_RS16355 and SAP1_RS17250 and SAP1_RS13535 and SAP1_RS33010 and SAP1_RS08300 and SAP1_RS09125 and SAP1_RS16485 and SAP1_RS13675 and SAP1_RS34590 and SAP1_RS25125 and SAP1_RS09210 and SAP1_RS14445 and SAP1_RS38140 and SAP1_RS17815 and SAP1_RS30550 and SAP1_RS20530 and SAP1_RS11250 and SAP1_RS15560 | -
MALTTRabc: Maltotriose transport via ABC system | H2O [cytoplasm] + ATP [cytoplasm] + Maltotriose [extracellular] -> Maltotriose [cytoplasm] + ADP [cytoplasm] + Phosphate [cytoplasm] + H+ [cytoplasm] | several | 3.6.3 | SAP1_RS35110 and SAP1_RS30885 and SAP1_RS11825 and SAP1_RS32845 and SAP1_RS15735 and SAP1_RS25775 and SAP1_RS09535 and SAP1_RS30880 and SAP1_RS11300 and SAP1_RS32840 and SAP1_RS09540 and SAP1_RS30875 and SAP1_RS32530 and SAP1_RS26400 and SAP1_RS26625 and SAP1_RS27045 and SAP1_RS12740 and SAP1_RS16400 and SAP1_RS11505 and SAP1_RS18175 and SAP1_RS07480 and SAP1_RS07485 and SAP1_RS38120 and SAP1_RS16355 and SAP1_RS17250 and SAP1_RS13535 and SAP1_RS33010 and SAP1_RS08300 and SAP1_RS09125 and SAP1_RS16485 and SAP1_RS13675 and SAP1_RS34590 and SAP1_RS25125 and SAP1_RS09210 and SAP1_RS14445 and SAP1_RS38140 and SAP1_RS17815 and SAP1_RS30550 and SAP1_RS20530 and SAP1_RS11250 and SAP1_RS15560 | -
MALTTTRabc: maltotetraose transport via ABC system | H2O [cytoplasm] + ATP [cytoplasm] + Maltotetraose [extracellular] -> Maltotetraose [cytoplasm] + ADP [cytoplasm] + Phosphate [cytoplasm] + H+ [cytoplasm] | several | 3.6.3 | SAP1_RS35110 and SAP1_RS30885 and SAP1_RS11825 and SAP1_RS32845 and SAP1_RS15735 and SAP1_RS25775 and SAP1_RS09535 and SAP1_RS30880 and SAP1_RS11300 and SAP1_RS32840 and SAP1_RS09540 and SAP1_RS30875 and SAP1_RS32530 and SAP1_RS26400 and SAP1_RS26625 and SAP1_RS27045 and SAP1_RS12740 and SAP1_RS16400 and SAP1_RS11505 and SAP1_RS18175 and SAP1_RS07480 and SAP1_RS07485 and SAP1_RS38120 and SAP1_RS16355 and SAP1_RS17250 and SAP1_RS13535 and SAP1_RS33010 and SAP1_RS08300 and SAP1_RS09125 and SAP1_RS16485 and SAP1_RS13675 and SAP1_RS34590 and SAP1_RS25125 and SAP1_RS09210 and SAP1_RS14445 and SAP1_RS38140 and SAP1_RS17815 and SAP1_RS30550 and SAP1_RS20530 and SAP1_RS11250 and SAP1_RS15560 | -
MANt2: D-mannose transport in via proton symport | D-Mannose [extracellular] + H+ [extracellular] -> D-Mannose [cytoplasm] + H+ [cytoplasm] | several | - | - | -
MELIBt2: melibiose transport in via symport | Melibiose [extracellular] + H+ [extracellular] -> H+ [cytoplasm] + Melibiose [cytoplasm] | several | - | - | -
MELTt2: melibiitol transport in via symport | H+ [extracellular] + Melibiitol [extracellular] -> Melibiitol [cytoplasm] + H+ [cytoplasm] | several | - | - | -
MEOHtr: Methanol reversible transport via diffusion | Methanol [extracellular] <-> Methanol [cytoplasm] | several | - | none (spontaneous) | -
METabc: L-methionine transport via ABC system | H2O [cytoplasm] + ATP [cytoplasm] + L-Methionine [extracellular] -> ADP [cytoplasm] + H+ [cytoplasm] + L-Methionine [cytoplasm] + Phosphate [cytoplasm] | several | - | SAP1_RS34970 and SAP1_RS34965 and SAP1_RS34960 and SAP1_RS26400 and SAP1_RS12990 and SAP1_RS26625 and SAP1_RS27045 and SAP1_RS16400 and SAP1_RS29090 and SAP1_RS16075 and SAP1_RS11505 and SAP1_RS27875 and SAP1_RS18175 and SAP1_RS30505 and SAP1_RS34570 and SAP1_RS33750 and SAP1_RS16780 and SAP1_RS38120 and SAP1_RS29020 and SAP1_RS16355 and SAP1_RS34955 and SAP1_RS17250 and SAP1_RS13535 and SAP1_RS33010 and SAP1_RS01125 and SAP1_RS36490 and SAP1_RS37140 and SAP1_RS15860 and SAP1_RS16360 and SAP1_RS18825 and SAP1_RS18410 and SAP1_RS30695 and SAP1_RS16485 and SAP1_RS13675 and SAP1_RS34590 and SAP1_RS16490 and SAP1_RS25125 and SAP1_RS09210 and SAP1_RS14445 and SAP1_RS28025 and SAP1_RS38140 and SAP1_RS32520 and SAP1_RS10380 and SAP1_RS18285 and SAP1_RS17815 and SAP1_RS30550 and SAP1_RS15560 and SAP1_RS32405 | -
MNLabc: mannitol transport via ABC system | H2O [cytoplasm] + ATP [cytoplasm] + D-Mannitol [extracellular] -> ADP [cytoplasm] + D-Mannitol [cytoplasm] + Phosphate [cytoplasm] + H+ [cytoplasm] | several | - | SAP1_RS32785 and SAP1_RS32780 and SAP1_RS25770 and SAP1_RS32775 and SAP1_RS15735 and SAP1_RS26400 and SAP1_RS26625 and SAP1_RS27045 and SAP1_RS12740 and SAP1_RS16400 and SAP1_RS11505 and SAP1_RS18175 and SAP1_RS07480 and SAP1_RS07485 and SAP1_RS38120 and SAP1_RS16355 and SAP1_RS17250 and SAP1_RS13535 and SAP1_RS33010 and SAP1_RS08300 and SAP1_RS09125 and SAP1_RS16485 and SAP1_RS13675 and SAP1_RS34590 and SAP1_RS25125 and SAP1_RS09210 and SAP1_RS14445 and SAP1_RS38140 and SAP1_RS17815 and SAP1_RS30550 and SAP1_RS20530 and SAP1_RS11250 and SAP1_RS15560 | -
MNt2: manganese (Mn+2) transport in via proton symport | Mn2+ [extracellular] + H+ [extracellular] -> H+ [cytoplasm] + Mn2+ [cytoplasm] | several | - | SCO4993 | -
N2Ot: nitrious oxide transport via diffusion | Nitrous oxide [extracellular] <-> Nitrous oxide [cytoplasm] | several | - | none (spontaneous) | -
NMNPt: NMN permease | NMN [extracellular] -> NMN [cytoplasm] | several | - | SAP1_RS35565 | -
ORNabc: ornithine transport via ABC system | Ornithine [extracellular] + H2O [cytoplasm] + ATP [cytoplasm] -> ADP [cytoplasm] + Ornithine [cytoplasm] + H+ [cytoplasm] + Phosphate [cytoplasm] | several | 3.6.3.21 | SAP1_RS27060 and SAP1_RS27055 and SAP1_RS27050 and SAP1_RS26400 and SAP1_RS12990 and SAP1_RS26625 and SAP1_RS27045 and SAP1_RS12740 and SAP1_RS16400 and SAP1_RS29090 and SAP1_RS16075 and SAP1_RS11505 and SAP1_RS27875 and SAP1_RS18175 and SAP1_RS30505 and SAP1_RS33750 and SAP1_RS16780 and SAP1_RS38120 and SAP1_RS29020 and SAP1_RS16355 and SAP1_RS34955 and SAP1_RS17250 and SAP1_RS13535 and SAP1_RS33010 and SAP1_RS36490 and SAP1_RS37140 and SAP1_RS14450 and SAP1_RS15860 and SAP1_RS16360 and SAP1_RS18825 and SAP1_RS16485 and SAP1_RS13675 and SAP1_RS16395 and SAP1_RS34590 and SAP1_RS16490 and SAP1_RS25125 and SAP1_RS09210 and SAP1_RS14445 and SAP1_RS28025 and SAP1_RS38140 and SAP1_RS10380 and SAP1_RS18285 and SAP1_RS17815 and SAP1_RS30550 and SAP1_RS15560 and SAP1_RS32405 | -
OROTt2_2: Orotate transport via proton symport (2 H) | 2 H+ [extracellular] + Orotate [extracellular] -> Orotate [cytoplasm] + 2 H+ [cytoplasm] | several | - | SAP1_RS14695 | -
PACALDt2r: phenylacetaldehyde reversible transport via proton symport | H+ [extracellular] + Phenylacetaldehyde [extracellular] <-> H+ [cytoplasm] + Phenylacetaldehyde [cytoplasm] | several | - | - | -
PHEt2r: L-phenylalanine reversible transport via proton symport | L-Phenylalanine [extracellular] + H+ [extracellular] <-> L-Phenylalanine [cytoplasm] + H+ [cytoplasm] | several | - | SAP1_RS28065 or SAP1_RS08905 or SAP1_RS26700 or SAP1_RS28010 or SAP1_RS07080 | -
PNTOt4: Pantothenate sodium symporter | (R)-Pantothenate [extracellular] + Sodium [extracellular] -> (R)-Pantothenate [cytoplasm] + Sodium [cytoplasm] | several | - | SAP1_RS15760 | -
PPAt4: Na+/Propionate symporter | Propionate (n-C3:0) [extracellular] + Sodium [extracellular] -> Propionate (n-C3:0) [cytoplasm] + Sodium [cytoplasm] | several | - | SAP1_RS15760 | -
PROabc: L-proline transport via ABC system | H2O [cytoplasm] + ATP [cytoplasm] + L-Proline [extracellular] -> L-Proline [cytoplasm] + ADP [cytoplasm] + Phosphate [cytoplasm] + H+ [cytoplasm] | several | - | (SAP1_RS26400 and SAP1_RS12990 and SAP1_RS26625 and SAP1_RS27045 and SAP1_RS12740 and SAP1_RS16400 and SAP1_RS16075 and SAP1_RS11505 and SAP1_RS27875 and SAP1_RS18175 and SAP1_RS30505 and SAP1_RS33750 and SAP1_RS07480 and SAP1_RS16780 and SAP1_RS38120 and SAP1_RS16355 and SAP1_RS34955 and SAP1_RS17250 and SAP1_RS13535 and SAP1_RS07200 and SAP1_RS33010 and SAP1_RS37140 and SAP1_RS15860 and SAP1_RS16360 and SAP1_RS18825 and SAP1_RS09125 and SAP1_RS16485 and SAP1_RS13675 and SAP1_RS16395 and SAP1_RS34590 and SAP1_RS16490 and SAP1_RS25125 and SAP1_RS09210 and SAP1_RS14445 and SAP1_RS38140 and SAP1_RS32520 and SAP1_RS10380 and SAP1_RS18285 and SAP1_RS17815 and SAP1_RS20530 and SAP1_RS11250 and SAP1_RS15560 and SAP1_RS32405 and SAP1_RS34595 and SAP1_RS17810 and SAP1_RS17805) or (SAP1_RS34595 and SAP1_RS17810 and SAP1_RS26400 and SAP1_RS12990 and SAP1_RS26625 and SAP1_RS27045 and SAP1_RS12740 and SAP1_RS16400 and SAP1_RS16075 and SAP1_RS11505 and SAP1_RS27875 and SAP1_RS18175 and SAP1_RS30505 and SAP1_RS33750 and SAP1_RS07480 and SAP1_RS16780 and SAP1_RS29020 and SAP1_RS16355 and SAP1_RS34955 and SAP1_RS17250 and SAP1_RS13535 and SAP1_RS07200 and SAP1_RS33010 and SAP1_RS37140 and SAP1_RS15860 and SAP1_RS16360 and SAP1_RS18825 and SAP1_RS09125 and SAP1_RS16485 and SAP1_RS13675 and SAP1_RS16395 and SAP1_RS34590 and SAP1_RS16490 and SAP1_RS25125 and SAP1_RS09210 and SAP1_RS14445 and SAP1_RS28025 and SAP1_RS38140 and SAP1_RS10380 and SAP1_RS17815 and SAP1_RS30550 and SAP1_RS20530 and SAP1_RS11250 and SAP1_RS15560) | -
PROt2r: L-proline reversible transport via proton symport | H+ [extracellular] + L-Proline [extracellular] <-> H+ [cytoplasm] + L-Proline [cytoplasm] | several | - | SAP1_RS07585 or SAP1_RS30185 or SAP1_RS09060 or SAP1_RS09420 or SAP1_RS26775 or SAP1_RS14175 or SAP1_RS32390 or SAP1_RS07585 or SAP1_RS30185 or SAP1_RS09060 or SAP1_RS09420 or SAP1_RS26775 or SAP1_RS14175 or SAP1_RS32390 | -
PROt4: Na+/Proline-L symporter | Sodium [extracellular] + L-Proline [extracellular] -> L-Proline [cytoplasm] + Sodium [cytoplasm] | several | - | SAP1_RS15760 | -
PTRCabc: putrescine transport via ABC system | H2O [cytoplasm] + Putrescine [extracellular] + ATP [cytoplasm] -> Putrescine [cytoplasm] + ADP [cytoplasm] + H+ [cytoplasm] + Phosphate [cytoplasm] | several | 3.6.3.31 | SAP1_RS13540 and SAP1_RS13630 and SAP1_RS13540 and SAP1_RS13630 and SAP1_RS26400 and SAP1_RS12990 and SAP1_RS26625 and SAP1_RS27045 and SAP1_RS12740 and SAP1_RS16400 and SAP1_RS16075 and SAP1_RS11505 and SAP1_RS18175 and SAP1_RS34570 and SAP1_RS07480 and SAP1_RS07485 and SAP1_RS38120 and SAP1_RS16355 and SAP1_RS34955 and SAP1_RS17250 and SAP1_RS13535 and SAP1_RS33010 and SAP1_RS36490 and SAP1_RS37140 and SAP1_RS08300 and SAP1_RS15860 and SAP1_RS18825 and SAP1_RS09125 and SAP1_RS16485 and SAP1_RS13675 and SAP1_RS34590 and SAP1_RS25125 and SAP1_RS09210 and SAP1_RS14445 and SAP1_RS28025 and SAP1_RS38140 and SAP1_RS10380 and SAP1_RS18285 and SAP1_RS17815 and SAP1_RS30550 and SAP1_RS20530 and SAP1_RS11250 and SAP1_RS15560 and SAP1_RS32405 and SAP1_RS13530 and SAP1_RS13525 | -
PTRCt2: putrescine transport in via proton symport | H+ [extracellular] + Putrescine [extracellular] -> H+ [cytoplasm] + Putrescine [cytoplasm] | several | - | SAP1_RS07270 | -
RAFt2: raffinose transport in via symport | H+ [extracellular] + Raffinose [extracellular] -> Raffinose [cytoplasm] + H+ [cytoplasm] | several | - | - | -
RIBabc: D-ribose transport via ABC system | ATP [cytoplasm] + H2O [cytoplasm] + D-Ribose [extracellular] -> ADP [cytoplasm] + Phosphate [cytoplasm] + D-Ribose [cytoplasm] + H+ [cytoplasm] | several | 3.6.3.17 | (SAP1_RS12990 and SAP1_RS34290 and SAP1_RS36835 and SAP1_RS05375 and SAP1_RS09675 and SAP1_RS27520 and SAP1_RS11810 and SAP1_RS29825 and SAP1_RS38175 and SAP1_RS37490 and SAP1_RS17485 and SAP1_RS10470 and SAP1_RS29500 and SAP1_RS38180 and SAP1_RS38185 and SAP1_RS05365 and SAP1_RS37495 and SAP1_RS05370 and SAP1_RS09670 and SAP1_RS27515 and SAP1_RS05380 and SAP1_RS29505 and SAP1_RS27505) or (SAP1_RS11515 and SAP1_RS36825 and SAP1_RS10480 and SAP1_RS36830 and SAP1_RS10475 and SAP1_RS34290 and SAP1_RS36835 and SAP1_RS05375 and SAP1_RS09675 and SAP1_RS27520 and SAP1_RS11810 and SAP1_RS29825 and SAP1_RS38175 and SAP1_RS37490 and SAP1_RS17485 and SAP1_RS10470 and SAP1_RS29500) | -
RMNabc: L-rhamnose transport via ABC system | L-Rhamnose [extracellular] + ATP [cytoplasm] + H2O [cytoplasm] -> ADP [cytoplasm] + L-Rhamnose [cytoplasm] + Phosphate [cytoplasm] + H+ [cytoplasm] | several | - | SAP1_RS38190 and SAP1_RS38180 and SAP1_RS38185 and SAP1_RS27515 and SAP1_RS38180 and SAP1_RS34290 and SAP1_RS16075 and SAP1_RS36835 and SAP1_RS05375 and SAP1_RS09675 and SAP1_RS27520 and SAP1_RS11810 and SAP1_RS29825 and SAP1_RS38175 and SAP1_RS15860 and SAP1_RS37490 and SAP1_RS17485 and SAP1_RS10470 and SAP1_RS29500 | -
SALCpts: salicin transport via PEP:Pyr PTS | Phosphoenolpyruvate [cytoplasm] + Salicin [extracellular] -> Pyruvate [cytoplasm] + Salicin 6-phosphate [cytoplasm] | several | - | - | -
SBTabc: D-sorbitol transport via ABC system | H2O [cytoplasm] + D-Sorbitol [extracellular] + ATP [cytoplasm] -> D-Sorbitol [cytoplasm] + ADP [cytoplasm] + Phosphate [cytoplasm] + H+ [cytoplasm] | several | - | SAP1_RS32785 and SAP1_RS32780 and SAP1_RS25770 and SAP1_RS32775 and SAP1_RS15735 and SAP1_RS26400 and SAP1_RS26625 and SAP1_RS27045 and SAP1_RS12740 and SAP1_RS16400 and SAP1_RS11505 and SAP1_RS18175 and SAP1_RS07480 and SAP1_RS07485 and SAP1_RS38120 and SAP1_RS16355 and SAP1_RS17250 and SAP1_RS13535 and SAP1_RS33010 and SAP1_RS08300 and SAP1_RS09125 and SAP1_RS16485 and SAP1_RS13675 and SAP1_RS34590 and SAP1_RS25125 and SAP1_RS09210 and SAP1_RS14445 and SAP1_RS38140 and SAP1_RS17815 and SAP1_RS30550 and SAP1_RS20530 and SAP1_RS11250 and SAP1_RS15560 | -
SERt2r: L-serine reversible transport via proton symport | H+ [extracellular] + L-Serine [extracellular] <-> L-Serine [cytoplasm] + H+ [cytoplasm] | several | - | - | -
SKMt2: shikimate transport in via proton symport | Shikimate [extracellular] + H+ [extracellular] -> Shikimate [cytoplasm] + H+ [cytoplasm] | several | - | SAP1_RS07585 or SAP1_RS30185 or SAP1_RS09060 or SAP1_RS09420 or SAP1_RS26775 or SAP1_RS14175 or SAP1_RS32390 | -
TARTt2_3: D-tartrate transport via proton symport (3 H) | D-tartrate [extracellular] + 3 H+ [extracellular] -> D-tartrate [cytoplasm] + 3 H+ [cytoplasm] | several | - | - | -
TAURabc: taurine transport via ABC system | H2O [cytoplasm] + Taurine [extracellular] + ATP [cytoplasm] -> Taurine [cytoplasm] + ADP [cytoplasm] + Phosphate [cytoplasm] + H+ [cytoplasm] | several | 3.6.3.36 | SAP1_RS25130 and SAP1_RS26625 and SAP1_RS12740 and SAP1_RS11505 and SAP1_RS18175 and SAP1_RS38120 and SAP1_RS34955 and SAP1_RS17250 and SAP1_RS13535 and SAP1_RS07200 and SAP1_RS01125 and SAP1_RS08300 and SAP1_RS18825 and SAP1_RS09125 and SAP1_RS13675 and SAP1_RS34590 and SAP1_RS25125 and SAP1_RS09210 and SAP1_RS28025 and SAP1_RS38140 and SAP1_RS17815 and SAP1_RS30550 and SAP1_RS20530 and SAP1_RS11250 and SCO7546 | -
THMabc: thiamine transport via ABC system | Thiamin [extracellular] + ATP [cytoplasm] + H2O [cytoplasm] -> ADP [cytoplasm] + Phosphate [cytoplasm] + H+ [cytoplasm] + Thiamin [cytoplasm] | several | - | SAP1_RS13685 and SAP1_RS13680 and SAP1_RS26400 and SAP1_RS12990 and SAP1_RS26625 and SAP1_RS27045 and SAP1_RS12740 and SAP1_RS29145 and SAP1_RS16075 and SAP1_RS11505 and SAP1_RS18175 and SAP1_RS33750 and SAP1_RS07480 and SAP1_RS07485 and SAP1_RS16780 and SAP1_RS34955 and SAP1_RS13535 and SAP1_RS33010 and SAP1_RS36490 and SAP1_RS37140 and SAP1_RS08300 and SAP1_RS09125 and SAP1_RS13675 and SAP1_RS34590 and SAP1_RS25125 and SAP1_RS09210 and SAP1_RS28025 and SAP1_RS38140 and SAP1_RS32520 and SAP1_RS10380 and SAP1_RS17815 and SAP1_RS20530 and SAP1_RS11250 and SAP1_RS15560 and SAP1_RS32405 | -
THMDt2r: thymidine transport in via proton symport, reversible | H+ [extracellular] + Thymidine [extracellular] <-> H+ [cytoplasm] + Thymidine [cytoplasm] | several | - | - | -
THYMt3r: thymine transport out via proton antiport, reversible | H+ [extracellular] + Thymine [cytoplasm] <-> H+ [cytoplasm] + Thymine [extracellular] | several | - | - | -
TREabc: trehalose transport via ABC system | H2O [cytoplasm] + Trehalose [extracellular] + ATP [cytoplasm] -> ADP [cytoplasm] + Trehalose [cytoplasm] + H+ [cytoplasm] + Phosphate [cytoplasm] | several | - | (SAP1_RS32865 and SAP1_RS37420 and SAP1_RS30885 and SAP1_RS11825 and SAP1_RS32845 and SAP1_RS15735 and SAP1_RS11295 and SAP1_RS26545 and SAP1_RS09535 and SAP1_RS30880 and SAP1_RS11300 and SAP1_RS37415 and SAP1_RS32840 and SAP1_RS25770) or (SAP1_RS09545 and SAP1_RS30880 and SAP1_RS09540 and SAP1_RS30885 and SAP1_RS11825 and SAP1_RS32845 and SAP1_RS15735 and SAP1_RS11295 and SAP1_RS26355 and SAP1_RS26545 and SAP1_RS27840 and SAP1_RS09535) | -
TRPt2r: L-tryptophan reversible transport via proton symport | L-Tryptophan [extracellular] + H+ [extracellular] <-> L-Tryptophan [cytoplasm] + H+ [cytoplasm] | several | - | SAP1_RS28065 or SAP1_RS08905 or SAP1_RS26700 or SAP1_RS28010 or SAP1_RS07080 | -
TYRt2r: L-tyrosine reversible transport via proton symport | L-Tyrosine [extracellular] + H+ [extracellular] <-> H+ [cytoplasm] + L-Tyrosine [cytoplasm] | several | - | SAP1_RS28065 or SAP1_RS08905 or SAP1_RS26700 or SAP1_RS28010 or SAP1_RS07080 | -
URAt2r: uracil transport in via proton symport, reversible | H+ [extracellular] + Uracil [extracellular] <-> Uracil [cytoplasm] + H+ [cytoplasm] | several | - | SAP1_RS08035 or SAP1_RS35535 | -
UREAt: Urea transport via facilitate diffusion | Urea [extracellular] <-> Urea [cytoplasm] | several | - | SAP1_RS35865 or SAP1_RS34335 | -
URIt2r: uridine transport in via proton symport, reversible | H+ [extracellular] + Uridine [extracellular] <-> Uridine [cytoplasm] + H+ [cytoplasm] | several | - | - | -
VALabc: L-valine transport via ABC system | H2O [cytoplasm] + L-Valine [extracellular] + ATP [cytoplasm] -> L-Valine [cytoplasm] + ADP [cytoplasm] + Phosphate [cytoplasm] + H+ [cytoplasm] | several | - | (SAP1_RS31845 and SAP1_RS31840 and SAP1_RS31835 and SAP1_RS34290 and SAP1_RS31830 and SAP1_RS32110 and SAP1_RS06485 and SAP1_RS13675 and SAP1_RS17485 and SAP1_RS29500 and SAP1_RS31825 and SAP1_RS32105 and SAP1_RS06490) or (SAP1_RS32125 and SAP1_RS32120 and SAP1_RS32115 and SAP1_RS12990 and SAP1_RS34290 and SAP1_RS31830 and SAP1_RS32110 and SAP1_RS05375 and SAP1_RS32105 and SAP1_RS33010 and SAP1_RS06485 and SAP1_RS15560 and SAP1_RS29500 and SAP1_RS32110 and SAP1_RS31825 and SAP1_RS32105 and SAP1_RS06490) or (SAP1_RS27045 and SAP1_RS31830 and SAP1_RS32110 and SAP1_RS32105 and SAP1_RS33010 and SAP1_RS11810 and SAP1_RS06485 and SAP1_RS10380 and SAP1_RS31825 and SAP1_RS32105 and SAP1_RS06490 and SAP1_RS33660 and SCO7183 and SCO7184 and SCO7185) | -
VANK: Vanillate/proton symport transport | H+ [extracellular] + Vanillate [extracellular] <-> H+ [cytoplasm] + Vanillate [cytoplasm] | several | - | - | -
XANt2: xanthine transport in via proton symport | Xanthine [extracellular] + H+ [extracellular] -> Xanthine [cytoplasm] + H+ [cytoplasm] | several | - | SAP1_RS08035 or SAP1_RS10645 | -
XTSNt2r: Xanthosine transport via proton symport | H+ [extracellular] + Xanthosine [extracellular] <-> Xanthosine [cytoplasm] + H+ [cytoplasm] | several | - | - | -
XYLabc: D-xylose transport via ABC system | H2O [cytoplasm] + D-Xylose [extracellular] + ATP [cytoplasm] -> ADP [cytoplasm] + H+ [cytoplasm] + Phosphate [cytoplasm] + D-Xylose [cytoplasm] | several | - | SAP1_RS29830 and SAP1_RS11815 and SAP1_RS23260 and SAP1_RS12990 and SAP1_RS34290 and SAP1_RS32110 and SAP1_RS36835 and SAP1_RS05375 and SAP1_RS09675 and SAP1_RS27520 and SAP1_RS11810 and SAP1_RS29825 and SAP1_RS38175 and SAP1_RS13675 and SAP1_RS10380 and SAP1_RS37490 and SAP1_RS17485 and SAP1_RS10470 and SAP1_RS29500 and SAP1_RS29820 and SAP1_RS11805 | -
XYLTabc: xylitol transport via ABC system | H2O [cytoplasm] + ATP [cytoplasm] + Xylitol [extracellular] -> Xylitol [cytoplasm] + ADP [cytoplasm] + Phosphate [cytoplasm] + H+ [cytoplasm] | several | - | SAP1_RS32785 and SAP1_RS32780 and SAP1_RS25770 and SAP1_RS32775 and SAP1_RS15735 and SAP1_RS26400 and SAP1_RS26625 and SAP1_RS27045 and SAP1_RS12740 and SAP1_RS16400 and SAP1_RS11505 and SAP1_RS18175 and SAP1_RS07480 and SAP1_RS07485 and SAP1_RS38120 and SAP1_RS16355 and SAP1_RS17250 and SAP1_RS13535 and SAP1_RS33010 and SAP1_RS08300 and SAP1_RS09125 and SAP1_RS16485 and SAP1_RS13675 and SAP1_RS34590 and SAP1_RS25125 and SAP1_RS09210 and SAP1_RS14445 and SAP1_RS38140 and SAP1_RS17815 and SAP1_RS30550 and SAP1_RS20530 and SAP1_RS11250 and SAP1_RS15560 | -
ARGabc: L-arginine transport via ABC system | H2O [cytoplasm] + ATP [cytoplasm] + L-Arginine [extracellular] -> ADP [cytoplasm] + L-Arginine [cytoplasm] + Phosphate [cytoplasm] + H+ [cytoplasm] | several | 3.6.3.21 | SAP1_RS27060 and SAP1_RS27055 and SAP1_RS27050 and SAP1_RS26400 and SAP1_RS12990 and SAP1_RS26625 and SAP1_RS27045 and SAP1_RS12740 and SAP1_RS16400 and SAP1_RS29090 and SAP1_RS16075 and SAP1_RS11505 and SAP1_RS27875 and SAP1_RS18175 and SAP1_RS30505 and SAP1_RS33750 and SAP1_RS16780 and SAP1_RS38120 and SAP1_RS29020 and SAP1_RS16355 and SAP1_RS34955 and SAP1_RS17250 and SAP1_RS13535 and SAP1_RS33010 and SAP1_RS36490 and SAP1_RS37140 and SAP1_RS14450 and SAP1_RS15860 and SAP1_RS16360 and SAP1_RS18825 and SAP1_RS16485 and SAP1_RS13675 and SAP1_RS16395 and SAP1_RS34590 and SAP1_RS16490 and SAP1_RS25125 and SAP1_RS09210 and SAP1_RS14445 and SAP1_RS28025 and SAP1_RS38140 and SAP1_RS10380 and SAP1_RS18285 and SAP1_RS17815 and SAP1_RS30550 and SAP1_RS15560 and SAP1_RS32405 | -
ARGAGMt7: Arginine/agmatine antiport | L-Arginine [extracellular] + Agmatine [cytoplasm] <-> L-Arginine [cytoplasm] + Agmatine [extracellular] | several | - | SAP1_RS04455 | -
ARGt3: L-arginine transport out via proton antiport | H+ [extracellular] + L-Arginine [cytoplasm] -> L-Arginine [extracellular] + H+ [cytoplasm] | several | - | SAP1_RS06120 | -
CITt3: citrate transport out via proton antiport | H+ [extracellular] + Citrate [cytoplasm] -> Citrate [extracellular] + H+ [cytoplasm] | several | - | - | -
CITt7: Citrate transport via succinate antiport | Citrate [extracellular] + Succinate [cytoplasm] -> Citrate [cytoplasm] + Succinate [extracellular] | several | - | SCO2144 | -
SUCCt2_2: succinate transport via proton symport (2 H) | Succinate [extracellular] + 2 H+ [extracellular] -> Succinate [cytoplasm] + 2 H+ [cytoplasm] | several | - | SAP1_RS14695 | -
CYSabc: L-cysteine uptake via ABC system | L-Cysteine [extracellular] + ATP [cytoplasm] + H2O [cytoplasm] -> L-Cysteine [cytoplasm] + ADP [cytoplasm] + Phosphate [cytoplasm] + H+ [cytoplasm] | several | 3.6.3.21 | SAP1_RS37890 or SAP1_RS29380 or SAP1_RS29385 or SAP1_RS37185 or SAP1_RS20080 or SAP1_RS20980 or SAP1_RS08325 or SAP1_RS38580 or SAP1_RS12390 or SAP1_RS12395 or SAP1_RS14575 or SAP1_RS14570 or SAP1_RS22095 or SAP1_RS29425 or SAP1_RS14585 or SAP1_RS27415 | -
CYSabc2: L-cysteine export via ABC system | L-Cysteine [cytoplasm] + ATP [cytoplasm] + H2O [cytoplasm] -> ADP [cytoplasm] + Phosphate [cytoplasm] + L-Cysteine [extracellular] + H+ [cytoplasm] | several | - | SAP1_RS37890 or SAP1_RS29380 or SAP1_RS29385 or SAP1_RS37185 or SAP1_RS20080 or SAP1_RS20980 or SAP1_RS08325 or SAP1_RS38580 or SAP1_RS12390 or SAP1_RS12395 or SAP1_RS14575 or SAP1_RS14570 or SAP1_RS22095 or SAP1_RS29425 or SAP1_RS14585 or SAP1_RS27415 | -
CYSt: L-cysteine export via facilitated transport | L-Cysteine [cytoplasm] -> L-Cysteine [extracellular] | several | - | SAP1_RS27445 | -
LYSabc: L-lysine transport via ABC system | H2O [cytoplasm] + L-Lysine [extracellular] + ATP [cytoplasm] -> L-Lysine [cytoplasm] + ADP [cytoplasm] + Phosphate [cytoplasm] + H+ [cytoplasm] | several | 3.6.3.21 | SAP1_RS27060 and SAP1_RS27055 and SAP1_RS27050 and SAP1_RS26400 and SAP1_RS12990 and SAP1_RS26625 and SAP1_RS27045 and SAP1_RS12740 and SAP1_RS16400 and SAP1_RS29090 and SAP1_RS16075 and SAP1_RS11505 and SAP1_RS27875 and SAP1_RS18175 and SAP1_RS30505 and SAP1_RS33750 and SAP1_RS16780 and SAP1_RS38120 and SAP1_RS29020 and SAP1_RS16355 and SAP1_RS34955 and SAP1_RS17250 and SAP1_RS13535 and SAP1_RS33010 and SAP1_RS36490 and SAP1_RS37140 and SAP1_RS14450 and SAP1_RS15860 and SAP1_RS16360 and SAP1_RS18825 and SAP1_RS16485 and SAP1_RS13675 and SAP1_RS16395 and SAP1_RS34590 and SAP1_RS16490 and SAP1_RS25125 and SAP1_RS09210 and SAP1_RS14445 and SAP1_RS28025 and SAP1_RS38140 and SAP1_RS10380 and SAP1_RS18285 and SAP1_RS17815 and SAP1_RS30550 and SAP1_RS15560 and SAP1_RS32405 | -
LYSt3: L-lysine transport out via proton antiport | H+ [extracellular] + L-Lysine [cytoplasm] -> L-Lysine [extracellular] + H+ [cytoplasm] | several | - | SAP1_RS06120 | -
LYSt2: L-lysine transport in via proton symport | H+ [extracellular] + L-Lysine [extracellular] -> L-Lysine [cytoplasm] + H+ [cytoplasm] | several | - | SAP1_RS28065 or SAP1_RS08905 or SAP1_RS26700 or SAP1_RS28010 or SAP1_RS07080 | -
MALt2_2: Malate transport via proton symport (2 H) | L-Malate [extracellular] + 2 H+ [extracellular] -> L-Malate [cytoplasm] + 2 H+ [cytoplasm] | several | - | SAP1_RS14695 | -
MALt3: L-malate transport out via proton antiport | L-Malate [cytoplasm] + H+ [extracellular] -> L-Malate [extracellular] + H+ [cytoplasm] | several | - | - | -
SPMDabc: spermidine transport via ABC system | H2O [cytoplasm] + ATP [cytoplasm] + Spermidine [extracellular] -> Spermidine [cytoplasm] + ADP [cytoplasm] + H+ [cytoplasm] + Phosphate [cytoplasm] | several | 3.6.3.31 | SAP1_RS13540 and SAP1_RS13630 and SAP1_RS13540 and SAP1_RS13630 and SAP1_RS26400 and SAP1_RS12990 and SAP1_RS26625 and SAP1_RS27045 and SAP1_RS12740 and SAP1_RS16400 and SAP1_RS16075 and SAP1_RS11505 and SAP1_RS18175 and SAP1_RS34570 and SAP1_RS07480 and SAP1_RS07485 and SAP1_RS38120 and SAP1_RS16355 and SAP1_RS34955 and SAP1_RS17250 and SAP1_RS13535 and SAP1_RS33010 and SAP1_RS36490 and SAP1_RS37140 and SAP1_RS08300 and SAP1_RS15860 and SAP1_RS18825 and SAP1_RS09125 and SAP1_RS16485 and SAP1_RS13675 and SAP1_RS34590 and SAP1_RS25125 and SAP1_RS09210 and SAP1_RS14445 and SAP1_RS28025 and SAP1_RS38140 and SAP1_RS10380 and SAP1_RS18285 and SAP1_RS17815 and SAP1_RS30550 and SAP1_RS20530 and SAP1_RS11250 and SAP1_RS15560 and SAP1_RS32405 and SAP1_RS13530 and SAP1_RS13525 | -
SPMDt3: spermidine transport out via proton antiport | Spermidine [cytoplasm] + H+ [extracellular] -> Spermidine [extracellular] + H+ [cytoplasm] | several | - | SAP1_RS32670 | -
THRabc: L-threonine transport via ABC system | L-Threonine [extracellular] + ATP [cytoplasm] + H2O [cytoplasm] -> L-Threonine [cytoplasm] + ADP [cytoplasm] + Phosphate [cytoplasm] + H+ [cytoplasm] | several | - | (SAP1_RS31845 and SAP1_RS31840 and SAP1_RS31835 and SAP1_RS34290 and SAP1_RS31830 and SAP1_RS32110 and SAP1_RS06485 and SAP1_RS13675 and SAP1_RS17485 and SAP1_RS29500 and SAP1_RS31825 and SAP1_RS32105 and SAP1_RS06490) or (SAP1_RS32125 and SAP1_RS32120 and SAP1_RS32115 and SAP1_RS12990 and SAP1_RS34290 and SAP1_RS31830 and SAP1_RS32110 and SAP1_RS05375 and SAP1_RS32105 and SAP1_RS33010 and SAP1_RS06485 and SAP1_RS15560 and SAP1_RS29500 and SAP1_RS32110 and SAP1_RS31825 and SAP1_RS32105 and SAP1_RS06490) or (SAP1_RS27045 and SAP1_RS31830 and SAP1_RS32110 and SAP1_RS32105 and SAP1_RS33010 and SAP1_RS11810 and SAP1_RS06485 and SAP1_RS10380 and SAP1_RS31825 and SAP1_RS32105 and SAP1_RS06490 and SAP1_RS33660 and SCO7183 and SCO7184 and SCO7185) | -
THRt2: L-threonine efflux transport via proton antiport | H+ [extracellular] + L-Threonine [cytoplasm] -> H+ [cytoplasm] + L-Threonine [extracellular] | several | - | SAP1_RS20075 | -